One subsystem of B. stercoris H1 (complicatedZ/CGP), a genome-scale metabolic model of an organism or community that the file does not name: 6 reactions and 9 genes.
The model file names no subsystems; reactions are grouped by the subsystem or pathway that their identifiers have in BiGG, VMH, KEGG or MetaCyc, so a group may be only a fragment of its pathway.

reaction | equation | compartment | EC | gene rule | PMID
rxn03397_c0 | S-Adenosyl-L-methionine + 2-Octaprenyl-6-methoxy-1,4-benzoquinone => S-Adenosyl-homocysteine + H+ + 2-Octaprenyl-3-methyl-6-methoxy-1,4-benzoquinone | cytosol | 2.1.1.201 | DHLNFPBA_02278 | -
L-Tyrosine:2-oxoglutarate aminotransferase | 2-Oxoglutarate + L-Tyrosine <=> L-Glutamate + p-hydroxyphenylpyruvate | cytosol | 2.6.1.1, 2.6.1.5, 2.6.1.57 | DHLNFPBA_01190 or DHLNFPBA_02339 or DHLNFPBA_02339 or DHLNFPBA_02339 or DHLNFPBA_02753 or DHLNFPBA_02474 | -
4-(2-carboxyphenyl)-4-oxobutanoyl-CoA dehydratase (cyclizing) | H+ + Succinylbenzoyl-CoA => H2O + 1,4-Dihydroxy-2-naphthoyl-CoA | cytosol | 4.1.3.36 | DHLNFPBA_01995 | -
Chorismate hydroxymutase | Chorismate <=> Isochorismate | cytosol | 5.4.4.2, 5.4.99.6 | DHLNFPBA_01997 or DHLNFPBA_01997 | -
2-succinyl-5-enolpyruvyl-6-hydroxy-3-cyclohexene-1-carboxylate synthase | 2-Oxoglutarate + H+ + Isochorismate => CO2 + 2-Succinyl-5-enolpyruvyl-6-hydroxy-3-cyclohexene-1-carboxylate | cytosol | 2.2.1.9 | DHLNFPBA_01996 | -
(1R,6R)-6-hydroxy-2-succinylcyclohexa-2,4-diene-1-carboxylate hydrolyase (2-succinylbenzoate-forming) | SHCHC => H2O + Succinylbenzoate | cytosol | 4.2.1.113 | DHLNFPBA_01994 | -

Genes: DHLNFPBA_02278, DHLNFPBA_01190, DHLNFPBA_02339, DHLNFPBA_02753, DHLNFPBA_02474, DHLNFPBA_01996, DHLNFPBA_01995, DHLNFPBA_01997, DHLNFPBA_01994

Subsystem: Ubiquinone and other terpenoid-quinone biosynthesis